1196176.3 (emmamglass/PATHGENN): Metabolism of xenobiotics by cytochrome P450
Organism: Listeria monocytogenes serotype 1/2a str. 88-0478
21 reactions and 4 genes.
The model file names no subsystems; reactions are grouped by the subsystem or pathway that their identifiers have in BiGG, VMH, KEGG or MetaCyc, so a group may be only a fragment of its pathway.
Identifiers like sar:SAR0971 are KEGG genes, often of other species, which seem to stand in for this genome's matching genes.

- 2,3-Epoxyaflatoxin B1 + GSH <-> Aflatoxin B1exo-8,9-epoxide-GSH in the cytosol. glutathione-S-transferase (EC 2.5.1.18), encoded by sar:SAR0971.
- 2,2-Dichlorooxirane + GSH <-> 2-(S-Glutathionyl)acetyl chloride + H+ + Cl- in the cytosol. 1,1-Dichloroethylene-Epoxide:Glutathione S-(Chloroepoxyethyl)Transferase [2-(S-Glutathionyl)Acetyl-Chloride-Forming] (EC 2.5.1.18), encoded by sar:SAR0971.
- TCE + GSH <-> DCVG + H+ + Cl- in the cytosol. Trichloroethene:Glutathione S-(1,2-Dichlorovinyl)Transferase (EC 2.5.1.18), encoded by sar:SAR0971.
- GSH + 2-(S-Glutathionyl)acetyl chloride <-> 2-(S-Glutathionyl)acetyl glutathione + H+ + Cl- in the cytosol. 2-(S-Glutathionyl)Acetyl-Chloride:Glutathione 2-(S-Glutathionyl)Acetyltransferase (EC 2.5.1.18), encoded by sar:SAR0971.
- Chloroacetyl chloride + GSH <-> S-(2-Chloroacetyl)glutathione + H+ + Cl- in the cytosol. Chloroacetyl-Chloride:Glutathione S-Chloroacetyltransferase (EC 2.5.1.18), encoded by sar:SAR0971.
- 1-Nitronaphthalene-5,6-oxide + GSH <-> 1-Nitro-5-hydroxy-6-glutathionyl-5,6-dihydronaphthalene in the cytosol. 1-Nitro-5-Hydroxy-6-Glutathionyl-5,6-Dihydronaphthalene Glutathione-Lyase (Epoxide-Forming) (EC 2.5.1.18), encoded by sar:SAR0971.
- 1-Nitronaphthalene-7,8-oxide + GSH <-> 1-Nitro-7-hydroxy-8-glutathionyl-7,8-dihydronaphthalene in the cytosol. 1-Nitro-7-Hydroxy-8-Glutathionyl-7,8-Dihydronaphthalene Glutathione-Lyase (Epoxide-Forming) (EC 2.5.1.18), encoded by sar:SAR0971.
- Bromobenzene-2,3-oxide + GSH <-> 2,3-Dihydro-2-S-glutathionyl-3-hydroxy bromobenzene in the cytosol. 2,3-Dihydro-2-S-Glutathionyl-3-Hydroxy Bromobenzene Glutathione-Lyase (Epoxide-Forming) (EC 2.5.1.18), encoded by sar:SAR0971.
- Benzo[a]pyrene-cis-7,8-dihydrodiol + GSH <-> 7,8-Dihydro-7-hydroxy-8-S-glutathionyl-benzo[a]pyrene + H2O in the cytosol. 7,8-dihydro-7-hydroxy-8-S-glutathionyl-benzo[a]pyrene hydrolase (EC 2.5.1.18), encoded by sar:SAR0971.
- (1S,2R)-Naphthalene epoxide + GSH <-> (1S)-Hydroxy-(2S)-glutathionyl-1,2-dihydronaphthalene in the cytosol. (1S)-Hydroxy-(2S)-Glutathionyl-1,2-Dihydronaphthalene Glutathione-Lyase (Epoxide-Forming) (EC 2.5.1.18), encoded by sar:SAR0971.
- 2,2-Dichloroacetaldehyde + GSH <-> S-(2,2-Dichloro-1-hydroxy)ethyl glutathione in the cytosol. S-(2,2-Dichloro-1-Hydroxy)Ethyl-Glutathione 2,2-Dichloroacetaldehyde-Lyase (Glutathione-Forming) (EC 2.5.1.18), encoded by sar:SAR0971.
- Benzo[a]pyrene-4,5-oxide + GSH <-> 4,5-Dihydro-4-hydroxy-5-S-glutathionyl-benzo[a]pyrene in the cytosol. 4,5-Dihydro-4-Hydroxy-5-S-Glutathionyl-Benzo[A]Pyrene Glutathione-Lyase (Epoxide-Forming) (EC 2.5.1.18), encoded by sar:SAR0971.
- 2-Bromoacetaldehyde + GSH <-> HBr + S-(Formylmethyl)glutathione + H+ in the cytosol. 2-Bromoacetaldehyde:Glutathione S-(Formylmethyl)Transferase (EC 2.5.1.18), encoded by sar:SAR0971.
- 1,2-Dibromoethane + GSH <-> Glutathione episulfonium ion + H+ + 2 HBr in the cytosol. 1,2-Dibromoethane:Glutathione Ethylenetransferase (EC 2.5.1.18), encoded by sar:SAR0971.
- GSH + (1S,2R)-Naphthalene epoxide <-> (1R)-Glutathionyl-(2R)-hydroxy-1,2-dihydronaphthalene in the cytosol. (1R)-Glutathionyl-(2R)-Hydroxy-1,2-Dihydronaphthalene Glutathione-Lyase (Epoxide-Forming) (EC 2.5.1.18), encoded by sar:SAR0971.
- Bromobenzene-3,4-oxide + GSH <-> 3,4-Dihydro-3-hydroxy-4-S-glutathionyl bromobenzene in the cytosol. 3,4-Dihydro-3-Hydroxy-4-S-Glutathionyl Bromobenzene Glutathione-Lyase (Epoxide-Forming) (EC 2.5.1.18), encoded by sar:SAR0971.
- GSH + 1-Nitronaphthalene-5,6-oxide <-> 1-Nitro-5-glutathionyl-6-hydroxy-5,6-dihydronaphthalene in the cytosol. 1-Nitro-5-Glutathionyl-6-Hydroxy-5,6-Dihydronaphthalene Glutathione-Lyase (Epoxide-Forming) (EC 2.5.1.18), encoded by sar:SAR0971.
- (1R,2S)-Naphthalene epoxide + GSH <-> (1R)-Hydroxy-(2R)-glutathionyl-1,2-dihydronaphthalene in the cytosol. (1R)-Hydroxy-(2R)-Glutathionyl-1,2-Dihydronaphthalene Glutathione-Lyase (Epoxide-Forming) (EC 2.5.1.18), encoded by sar:SAR0971.
- GSH + 1-Nitronaphthalene-7,8-oxide <-> 1-Nitro-7-glutathionyl-8-hydroxy-7,8-dihydronaphthalene in the cytosol. 1-Nitro-7-Glutathionyl-8-Hydroxy-7,8-Dihydronaphthalene Glutathione-Lyase (Epoxide-Forming) (EC 2.5.1.18), encoded by sar:SAR0971.
- Chloral hydrate + NADH + H+ <-> Trichloroethanol + H2O + NAD in the cytosol. Trichloroethanol:NAD+ oxidoreductase (EC 1.1.1.1), encoded by reh:H16_B1699 or btw:BF38_4662.
- 1,2-Dihydronaphthalene-1,2-diol + NADP -> 1,2-Naphthalenediol + NADPH + H+ in the cytosol. 1,2-Dihydronaphthalene-1,2-diol dehydrogenase (EC 1.3.1.20), encoded by ppeo:ABE82_04575.